modelKMX_Humantransferin (edkerk/pcSecYeastSpecies): Reactions with no subsystem (part 42 of 106)
Organism: an organism or community that the file does not name
17128 reactions and 738 genes.

8775. KLMA 10548 OG M1 M8 GLNG Golgi N linked glycosylation II sec MPOLI complex
   3 GDP-alpha-D-mannose[Golgi] + KLMA 10548 OG M1 M8 GNG G1[Golgi] => 3 GDP[Golgi] + KLMA 10548 OG M1 M8 GNG G2[Golgi]  (Golgi)

8776. KLMA 10548 OG M1 M8 GLNG Golgi N linked glycosylation III sec MPoLII complex
   23.4 GDP-alpha-D-mannose[Golgi] + KLMA 10548 OG M1 M8 GNG G2[Golgi] => 23.4 GDP[Golgi] + KLMA 10548 OG M1 M8 GNG G3[Golgi]  (Golgi)

8777. KLMA 10548 OG M1 M8 GLNG Golgi N linked glycosylation II sec Mnn1p Mnn2p Mnn5p complex
   3 GDP-alpha-D-mannose[Golgi] + KLMA 10548 OG M1 M8 GNG G3[Golgi] => 3 GDP[Golgi] + KLMA 10548 OG M1 M8 GNG G4[Golgi]  (Golgi)

8778. KLMA 10548 OG M1 M8 GNG G4 GLOG Golgi O linked manosylation I sec Kre2p ktr1p ktr3p complex
   3 GDP-alpha-D-mannose[Golgi] + KLMA 10548 OG M1 M8 GNG G4[Golgi] => 3 GDP[Golgi] + KLMA 10548 OG M1 M8 GNG G4 GOG G1[Golgi]  (Golgi)

8779. KLMA 10548 OG M1 M8 GNG G4 GLOG Golgi O linked manosylation II sec Mnn1p complex
   2 GDP-alpha-D-mannose[Golgi] + KLMA 10548 OG M1 M8 GNG G4 GOG G1[Golgi] => 2 GDP[Golgi] + KLMA 10548 OG M1 M8 GNG G4 GOG G2[Golgi]  (Golgi)

8780. KLMA_10548_OG_M1_M8_GNG_G4_GOG_G2 Mature
   KLMA 10548 OG M1 M8 GNG G4 GOG G2[Golgi] => KLMA 10548 OG M1 M8 GNG G4 GOG G2 mature[Golgi]  (Golgi)

8781. KLMA_10618_ERAD2B
   KLMA_10618_misf => KLMA_10618_misf_G1  (endoplasmic reticulum)

8782. KLMA_10618_ER no real function3
   KLMA_10618_misf_G1 => KLMA_10618_misf_G2  (endoplasmic reticulum)

8783. KLMA_10618_ER no real function4
   KLMA_10618_misf_G2 => KLMA_10618_misf_G3  (endoplasmic reticulum)

8784. KLMA 10618 GPImisfoldII
   KLMA_10618_misf_G3 => KLMA_10618_misf_G4  (endoplasmic reticulum)

8785. KLMA 10618 sec Cue1p Ubc6p Ubc7p Hrd1p Hrd3p Der1p complex
   KLMA_10618_misf_G4 => KLMA_10618_misf_G5  (endoplasmic reticulum)

8786. KLMA_10618_ERADM2_sec_Cue1p_Ubc6p_Ubc7p_Doa10p_complex
   KLMA_10618_misf_G4 => KLMA_10618_misf_G5  (endoplasmic reticulum)

8787. KLMA 10618 ERAD sec Dsk2p Rad23p Uba1p complex
   KLMA 10618 misf G6 => KLMA 10618 misfolding  (cytoplasm)

8788. KLMA_10618_degradation_misfolding_c
   KLMA 10618 misfolding => KLMA 10618 subunit  (cytoplasm)

8789. r_KLMA_10618_subunit_degradation
   192 ATP + 192 H2O + KLMA 10618 subunit => 192 H+ + 192 ADP + 192 phosphate + 8 L-glycine + 11 L-serine + 9 L-glutamate + 11 L-glutamine + 4 L-aspartate + 6 L-alanine + 7 L-asparagine + 2 L-arginine + 10 L-threonine + L-cysteine + 3 L-tryptophan + L-methionine + 16 L-leucine + 9 L-valine + 9 L-isoleucine + 17 L-lysine + L-proline + 2 L-histidine + 13 L-phenylalanine + 9 L-tyrosine  (cytoplasm)

8790. KLMA_10618_cycle_accumulation
   KLMA_10618_misf => KLMA_10618_misf2  (endoplasmic reticulum)

8791. KLMA_10618 Mature
   KLMA_10618[Golgi] => KLMA 10618 mature[Golgi]  (Golgi)

8792. KLMA_10706 folding into n
   KLMA 10706 peptide => KLMA 10706 folding  (nucleus)

8793. KLMA_10706 Misfolding
   KLMA 10706 folding => KLMA 10706 misfolding  (nucleus)

8794. KLMA_10706 Misfolding
   KLMA 10706 misfolding => KLMA 10706 subunit  (nucleus)

8795. Mach_proteasome_complex_formation
   KLMA 10585 folding [cytoplasm] + KLMA 10706 folding [nucleus] + KLMA 30059 folding [cytoplasm] + KLMA 10531 folding [cytoplasm] + KLMA 70365 folding [cytoplasm] + KLMA 80402 folding [nucleus] + KLMA 50157 folding [cytoplasm] + KLMA 50143 folding [cytoplasm] + KLMA 80401 folding [cytoplasm] + KLMA 30466 folding [cytoplasm] + KLMA 10286 folding [cytoplasm] + KLMA 30184 folding [cytoplasm] + KLMA 70422 folding [cytoplasm] + KLMA 40609 folding [cytoplasm] + KLMA 30469 folding [cytoplasm] + KLMA 50418 folding [cytoplasm] + KLMA 20656 folding [cytoplasm] + KLMA 70234 folding [cytoplasm] + KLMA 60430 folding [cytoplasm] + KLMA 30478 folding [cytoplasm] + KLMA 10631 folding [cytoplasm] + KLMA 60411 folding [cytoplasm] + KLMA 70440 folding [cytoplasm] + KLMA 40493 folding [cytoplasm] + KLMA 20084 folding [cytoplasm] + KLMA 80354 folding [cytoplasm] + KLMA 40435 folding [nucleus] + KLMA 30649 folding [cytoplasm] + KLMA 20540 folding [cytoplasm] + KLMA 20661 folding [cytoplasm] + KLMA 70092 folding [cytoplasm] + KLMA 70322 folding [cytoplasm] + KLMA 10507 folding [cytoplasm] + KLMA 60407 folding [cytoplasm] + KLMA 20112 folding [cytoplasm] + KLMA 20340 folding [cytoplasm] + KLMA 30594 folding [cytoplasm] + KLMA 70315 folding [cytoplasm] + KLMA 60008 folding [cytoplasm] + KLMA 20443 folding [nucleus] + KLMA 20031 folding [cytoplasm] + KLMA 30128 folding [nucleus] => Mach_proteasome_complex[c] [cytoplasm]

8796. KLMA_10751_ERAD2B
   KLMA_10751_misf => KLMA_10751_misf_G1  (endoplasmic reticulum)

8797. KLMA_10751_ER no real function3
   KLMA_10751_misf_G1 => KLMA_10751_misf_G2  (endoplasmic reticulum)

8798. KLMA_10751_ER no real function4
   KLMA_10751_misf_G2 => KLMA_10751_misf_G3  (endoplasmic reticulum)

8799. KLMA 10751 GPImisfoldII
   KLMA_10751_misf_G3 => KLMA_10751_misf_G4  (endoplasmic reticulum)

8800. KLMA 10751 sec Cue1p Ubc6p Ubc7p Hrd1p Hrd3p Der1p complex
   KLMA_10751_misf_G4 => KLMA_10751_misf_G5  (endoplasmic reticulum)

8801. KLMA_10751_ERADM2_sec_Cue1p_Ubc6p_Ubc7p_Doa10p_complex
   KLMA_10751_misf_G4 => KLMA_10751_misf_G5  (endoplasmic reticulum)

8802. KLMA 10751 ERAD sec Dsk2p Rad23p Uba1p complex
   KLMA 10751 misf G6 => KLMA 10751 misfolding  (cytoplasm)

8803. KLMA_10751_degradation_misfolding_c
   KLMA 10751 misfolding => KLMA 10751 subunit  (cytoplasm)

8804. r_KLMA_10751_subunit_degradation
   218 ATP + 218 H2O + KLMA 10751 subunit => 218 H+ + 218 ADP + 218 phosphate + 11 L-glycine + 15 L-serine + 6 L-glutamate + 6 L-glutamine + 6 L-aspartate + 7 L-alanine + 4 L-asparagine + 7 L-arginine + 7 L-threonine + 7 L-tryptophan + 5 L-methionine + 25 L-leucine + 10 L-valine + 16 L-isoleucine + 8 L-lysine + 3 L-proline + 5 L-histidine + 9 L-phenylalanine + 12 L-tyrosine  (cytoplasm)

8805. KLMA_10751_cycle_accumulation
   KLMA_10751_misf => KLMA_10751_misf2  (endoplasmic reticulum)

8806. KLMA_10751 Mature
   KLMA_10751[Golgi] => KLMA 10751 mature[Golgi]  (Golgi)

8807. KLMA_10779_ERAD2B
   KLMA_10779_misf => KLMA_10779_misf_G1  (endoplasmic reticulum)

8808. KLMA_10779_ER no real function3
   KLMA_10779_misf_G1 => KLMA_10779_misf_G2  (endoplasmic reticulum)

8809. KLMA_10779_ER no real function4
   KLMA_10779_misf_G2 => KLMA_10779_misf_G3  (endoplasmic reticulum)

8810. KLMA 10779 GPImisfoldII
   KLMA_10779_misf_G3 => KLMA_10779_misf_G4  (endoplasmic reticulum)

8811. KLMA_10779_Survaliancecplx formation of misfoled protein_Yos9p_Hrd3p_Hrd1p_Usa1p_Der1p
   KLMA_10779_misf_G4 => KLMA_10779_misf_G5  (endoplasmic reticulum)

8812. KLMA 10779 ERAD sec Dsk2p Rad23p Uba1p complex
   KLMA 10779 misf G6 => KLMA 10779 misfolding  (cytoplasm)

8813. KLMA_10779_degradation_misfolding_c
   KLMA 10779 misfolding => KLMA 10779 subunit  (cytoplasm)

8814. r_KLMA_10779_subunit_degradation
   3060 ATP + 3060 H2O + KLMA 10779 subunit => 3060 H+ + 3060 ADP + 3060 phosphate + 90 L-glycine + 305 L-serine + 204 L-glutamate + 133 L-glutamine + 128 L-aspartate + 139 L-alanine + 155 L-asparagine + 63 L-arginine + 131 L-threonine + L-cysteine + 14 L-tryptophan + 30 L-methionine + 159 L-leucine + 158 L-valine + 112 L-isoleucine + 140 L-lysine + 212 L-proline + 66 L-histidine + 54 L-phenylalanine + 61 L-tyrosine  (cytoplasm)

8815. KLMA_10779_cycle_accumulation
   KLMA_10779_misf => KLMA_10779_misf2  (endoplasmic reticulum)

8816. KLMA_10779 Mature
   KLMA_10779[Golgi] => KLMA 10779 mature[Golgi]  (Golgi)

8817. KLMA_10793_ERAD2B
   KLMA_10793_misf => KLMA_10793_misf_G1  (endoplasmic reticulum)

8818. KLMA_10793_ER no real function3
   KLMA_10793_misf_G1 => KLMA_10793_misf_G2  (endoplasmic reticulum)

8819. KLMA_10793_ER no real function4
   KLMA_10793_misf_G2 => KLMA_10793_misf_G3  (endoplasmic reticulum)

8820. KLMA 10793 GPImisfoldII
   KLMA_10793_misf_G3 => KLMA_10793_misf_G4  (endoplasmic reticulum)

8821. KLMA 10793 sec Cue1p Ubc6p Ubc7p Hrd1p Hrd3p Der1p complex
   KLMA_10793_misf_G4 => KLMA_10793_misf_G5  (endoplasmic reticulum)

8822. KLMA_10793_ERADM2_sec_Cue1p_Ubc6p_Ubc7p_Doa10p_complex
   KLMA_10793_misf_G4 => KLMA_10793_misf_G5  (endoplasmic reticulum)

8823. KLMA 10793 ERAD sec Dsk2p Rad23p Uba1p complex
   KLMA 10793 misf G6 => KLMA 10793 misfolding  (cytoplasm)

8824. KLMA_10793_degradation_misfolding_c
   KLMA 10793 misfolding => KLMA 10793 subunit  (cytoplasm)

8825. r_KLMA_10793_subunit_degradation
   319 ATP + 319 H2O + KLMA 10793 subunit => 319 H+ + 319 ADP + 319 phosphate + 12 L-glycine + 19 L-serine + 11 L-glutamate + 9 L-glutamine + 10 L-aspartate + 15 L-alanine + 8 L-asparagine + 11 L-arginine + 7 L-threonine + 4 L-cysteine + 4 L-tryptophan + 4 L-methionine + 32 L-leucine + 14 L-valine + 13 L-isoleucine + 25 L-lysine + 15 L-proline + 5 L-histidine + 15 L-phenylalanine + 14 L-tyrosine  (cytoplasm)

8826. KLMA_10793_cycle_accumulation
   KLMA_10793_misf => KLMA_10793_misf2  (endoplasmic reticulum)

8827. KLMA_10793 Mature
   KLMA_10793[Golgi] => KLMA 10793 mature[Golgi]  (Golgi)

8828. KLMA 20068 OG M1 M9 ERAD2B
   KLMA_20068_OG_M1_M9_misf => KLMA_20068_OG_M1_M9_misf_G1  (endoplasmic reticulum)

8829. KLMA 20068 OG M1 M9 GPImisfoldII
   KLMA_20068_OG_M1_M9_misf_G3 => KLMA_20068_OG_M1_M9_misf_G4  (endoplasmic reticulum)

8830. KLMA 20068 OG M1 M9 sec Cue1p Ubc6p Ubc7p Hrd1p Hrd3p Der1p complex
   KLMA_20068_OG_M1_M9_misf_G4 => KLMA_20068_OG_M1_M9_misf_G5  (endoplasmic reticulum)

8831. KLMA 20068 OG M1 M9 ERADM2 sec Cue1p Ubc6p Ubc7p Doa10p complex
   KLMA_20068_OG_M1_M9_misf_G4 => KLMA_20068_OG_M1_M9_misf_G5  (endoplasmic reticulum)

8832. KLMA_20068_degradation_misfolding_c
   KLMA 20068 misfolding => KLMA 20068 subunit  (cytoplasm)

8833. r_KLMA_20068_subunit_degradation
   234 ATP + 234 H2O + KLMA 20068 subunit => 234 H+ + 234 ADP + 234 phosphate + 12 L-glycine + 23 L-serine + 14 L-glutamate + 9 L-glutamine + 10 L-aspartate + 10 L-alanine + 12 L-asparagine + 15 L-arginine + 9 L-threonine + 2 L-tryptophan + 7 L-methionine + 11 L-leucine + 10 L-valine + 5 L-isoleucine + 10 L-lysine + 12 L-proline + 3 L-histidine + 3 L-phenylalanine + 4 L-tyrosine  (cytoplasm)

8834. KLMA 20068 OG M1 M9 cycle accumulation
   KLMA_20068_OG_M1_M9_misf => KLMA_20068_OG_M1_M9_misf2  (endoplasmic reticulum)

8835. KLMA 20068 OG M1 M8 GLNG Golgi N linked glycosylation I sec Och1p complex
   3 GDP-alpha-D-mannose[Golgi] + KLMA 20068 OG M1 M8[Golgi] => 3 GDP[Golgi] + KLMA 20068 OG M1 M8 GNG G1[Golgi]  (Golgi)

8836. KLMA 20068 OG M1 M8 GLNG Golgi N linked glycosylation II sec MPOLI complex
   3 GDP-alpha-D-mannose[Golgi] + KLMA 20068 OG M1 M8 GNG G1[Golgi] => 3 GDP[Golgi] + KLMA 20068 OG M1 M8 GNG G2[Golgi]  (Golgi)

8837. KLMA 20068 OG M1 M8 GLNG Golgi N linked glycosylation III sec MPoLII complex
   23.4 GDP-alpha-D-mannose[Golgi] + KLMA 20068 OG M1 M8 GNG G2[Golgi] => 23.4 GDP[Golgi] + KLMA 20068 OG M1 M8 GNG G3[Golgi]  (Golgi)

8838. KLMA 20068 OG M1 M8 GLNG Golgi N linked glycosylation II sec Mnn1p Mnn2p Mnn5p complex
   3 GDP-alpha-D-mannose[Golgi] + KLMA 20068 OG M1 M8 GNG G3[Golgi] => 3 GDP[Golgi] + KLMA 20068 OG M1 M8 GNG G4[Golgi]  (Golgi)

8839. KLMA 20068 OG M1 M8 GNG G4 GLOG Golgi O linked manosylation I sec Kre2p ktr1p ktr3p complex
   3 GDP-alpha-D-mannose[Golgi] + KLMA 20068 OG M1 M8 GNG G4[Golgi] => 3 GDP[Golgi] + KLMA 20068 OG M1 M8 GNG G4 GOG G1[Golgi]  (Golgi)

8840. KLMA 20068 OG M1 M8 GNG G4 GLOG Golgi O linked manosylation II sec Mnn1p complex
   2 GDP-alpha-D-mannose[Golgi] + KLMA 20068 OG M1 M8 GNG G4 GOG G1[Golgi] => 2 GDP[Golgi] + KLMA 20068 OG M1 M8 GNG G4 GOG G2[Golgi]  (Golgi)

8841. KLMA_20068_OG_M1_M8_GNG_G4_GOG_G2 Mature
   KLMA 20068 OG M1 M8 GNG G4 GOG G2[Golgi] => KLMA 20068 OG M1 M8 GNG G4 GOG G2 mature[Golgi]  (Golgi)

8842. KLMA_20068_OG_M1_M8_GNG_G4_GOG_G2_mature_GLER3_final demand
   KLMA_20068_mature => KLMA_20068_folding  (endoplasmic reticulum)

8843. KLMA 20353 M9 ERAD2B
   KLMA_20353_M9_misf => KLMA_20353_M9_misf_G1  (endoplasmic reticulum)

8844. KLMA 20353 M9 GPImisfoldII
   KLMA_20353_M9_misf_G3 => KLMA_20353_M9_misf_G4  (endoplasmic reticulum)

8845. KLMA_20353_M9_Survaliancecplx formation of misfoled protein_Yos9p_Hrd3p_Hrd1p_Usa1p_Der1p
   KLMA_20353_M9_misf_G4 => KLMA_20353_M9_misf_G5  (endoplasmic reticulum)

8846. KLMA_20353_degradation_misfolding_c
   KLMA 20353 misfolding => KLMA 20353 subunit  (cytoplasm)

8847. r_KLMA_20353_subunit_degradation
   509 ATP + 509 H2O + KLMA 20353 subunit => 509 H+ + 509 ADP + 509 phosphate + 10 L-glycine + 30 L-serine + 46 L-glutamate + 15 L-glutamine + 29 L-aspartate + 19 L-alanine + 30 L-asparagine + 16 L-arginine + 12 L-threonine + 4 L-cysteine + 5 L-tryptophan + 4 L-methionine + 35 L-leucine + 27 L-valine + 29 L-isoleucine + 32 L-lysine + 14 L-proline + 7 L-histidine + 19 L-phenylalanine + 10 L-tyrosine  (cytoplasm)

8848. KLMA 20353 M9 cycle accumulation
   KLMA_20353_M9_misf => KLMA_20353_M9_misf2  (endoplasmic reticulum)

8849. KLMA 20353 M8 GLNG Golgi N linked glycosylation I sec Och1p complex
   GDP-alpha-D-mannose[Golgi] + KLMA 20353 M8[Golgi] => GDP[Golgi] + KLMA 20353 M8 GNG G1[Golgi]  (Golgi)

8850. KLMA 20353 M8 GLNG Golgi N linked glycosylation II sec MPOLI complex
   GDP-alpha-D-mannose[Golgi] + KLMA 20353 M8 GNG G1[Golgi] => GDP[Golgi] + KLMA 20353 M8 GNG G2[Golgi]  (Golgi)

8851. KLMA 20353 M8 GLNG Golgi N linked glycosylation III sec MPoLII complex
   7.8 GDP-alpha-D-mannose[Golgi] + KLMA 20353 M8 GNG G2[Golgi] => 7.8 GDP[Golgi] + KLMA 20353 M8 GNG G3[Golgi]  (Golgi)

8852. KLMA 20353 M8 GLNG Golgi N linked glycosylation II sec Mnn1p Mnn2p Mnn5p complex
   GDP-alpha-D-mannose[Golgi] + KLMA 20353 M8 GNG G3[Golgi] => GDP[Golgi] + KLMA 20353 M8 GNG G4[Golgi]  (Golgi)

8853. KLMA_20353_M8_GNG_G4 Mature
   KLMA 20353 M8 GNG G4[Golgi] => KLMA 20353 M8 GNG G4 mature[Golgi]  (Golgi)

8854. KLMA_20353_M8_GNG_G4_mature_GLER3_final demand
   KLMA_20353_mature => KLMA_20353_folding  (endoplasmic reticulum)

8855. KLMA 20382 M9 ERAD2B
   KLMA_20382_M9_misf => KLMA_20382_M9_misf_G1  (endoplasmic reticulum)

8856. KLMA 20382 M9 GPImisfoldII
   KLMA_20382_M9_misf_G3 => KLMA_20382_M9_misf_G4  (endoplasmic reticulum)

8857. KLMA 20382 M9 sec Cue1p Ubc6p Ubc7p Hrd1p Hrd3p Der1p complex
   KLMA_20382_M9_misf_G4 => KLMA_20382_M9_misf_G5  (endoplasmic reticulum)

8858. KLMA 20382 M9 ERADM2 sec Cue1p Ubc6p Ubc7p Doa10p complex
   KLMA_20382_M9_misf_G4 => KLMA_20382_M9_misf_G5  (endoplasmic reticulum)

8859. KLMA_20382_degradation_misfolding_c
   KLMA 20382 misfolding => KLMA 20382 subunit  (cytoplasm)

8860. r_KLMA_20382_subunit_degradation
   318 ATP + 318 H2O + KLMA 20382 subunit => 318 H+ + 318 ADP + 318 phosphate + 14 L-glycine + 29 L-serine + 13 L-glutamate + 9 L-glutamine + 9 L-aspartate + 20 L-alanine + 10 L-asparagine + 2 L-arginine + 16 L-threonine + L-tryptophan + L-methionine + 30 L-leucine + 20 L-valine + 15 L-isoleucine + 18 L-lysine + 8 L-proline + 4 L-histidine + 20 L-phenylalanine + 7 L-tyrosine  (cytoplasm)

8861. KLMA 20382 M9 cycle accumulation
   KLMA_20382_M9_misf => KLMA_20382_M9_misf2  (endoplasmic reticulum)

8862. KLMA 20382 M8 GLNG Golgi N linked glycosylation I sec Och1p complex
   GDP-alpha-D-mannose[Golgi] + KLMA 20382 M8[Golgi] => GDP[Golgi] + KLMA 20382 M8 GNG G1[Golgi]  (Golgi)

8863. KLMA 20382 M8 GLNG Golgi N linked glycosylation II sec MPOLI complex
   GDP-alpha-D-mannose[Golgi] + KLMA 20382 M8 GNG G1[Golgi] => GDP[Golgi] + KLMA 20382 M8 GNG G2[Golgi]  (Golgi)

8864. KLMA 20382 M8 GLNG Golgi N linked glycosylation III sec MPoLII complex
   7.8 GDP-alpha-D-mannose[Golgi] + KLMA 20382 M8 GNG G2[Golgi] => 7.8 GDP[Golgi] + KLMA 20382 M8 GNG G3[Golgi]  (Golgi)

8865. KLMA 20382 M8 GLNG Golgi N linked glycosylation II sec Mnn1p Mnn2p Mnn5p complex
   GDP-alpha-D-mannose[Golgi] + KLMA 20382 M8 GNG G3[Golgi] => GDP[Golgi] + KLMA 20382 M8 GNG G4[Golgi]  (Golgi)

8866. KLMA_20382_M8_GNG_G4 Mature
   KLMA 20382 M8 GNG G4[Golgi] => KLMA 20382 M8 GNG G4 mature[Golgi]  (Golgi)

8867. KLMA_20419 folding into lp
   KLMA_20419_peptide => KLMA_20419_folding  (lipid particle)

8868. KLMA_20419 Misfolding
   KLMA_20419_folding => KLMA_20419_misfolding  (lipid particle)

8869. KLMA_20419 Misfolding
   KLMA_20419_misfolding => KLMA_20419_subunit  (lipid particle)

8870. KLMA 20497 M9 ERAD2B
   KLMA_20497_M9_misf => KLMA_20497_M9_misf_G1  (endoplasmic reticulum)

8871. KLMA 20497 M9 GPImisfoldII
   KLMA_20497_M9_misf_G3 => KLMA_20497_M9_misf_G4  (endoplasmic reticulum)

8872. KLMA 20497 M9 sec Cue1p Ubc6p Ubc7p Hrd1p Hrd3p Der1p complex
   KLMA_20497_M9_misf_G4 => KLMA_20497_M9_misf_G5  (endoplasmic reticulum)

8873. KLMA 20497 M9 ERADM2 sec Cue1p Ubc6p Ubc7p Doa10p complex
   KLMA_20497_M9_misf_G4 => KLMA_20497_M9_misf_G5  (endoplasmic reticulum)

8874. KLMA_20497_degradation_misfolding_c
   KLMA 20497 misfolding => KLMA 20497 subunit  (cytoplasm)

8875. r_KLMA_20497_subunit_degradation
   482 ATP + 482 H2O + KLMA 20497 subunit => 482 H+ + 482 ADP + 482 phosphate + 19 L-glycine + 34 L-serine + 8 L-glutamate + 12 L-glutamine + 6 L-aspartate + 20 L-alanine + 13 L-asparagine + 9 L-arginine + 16 L-threonine + 5 L-cysteine + 7 L-tryptophan + 11 L-methionine + 58 L-leucine + 26 L-valine + 33 L-isoleucine + 11 L-lysine + 22 L-proline + 4 L-histidine + 35 L-phenylalanine + 23 L-tyrosine  (cytoplasm)

8876. KLMA 20497 M9 cycle accumulation
   KLMA_20497_M9_misf => KLMA_20497_M9_misf2  (endoplasmic reticulum)

8877. KLMA 20497 M8 GLNG Golgi N linked glycosylation I sec Och1p complex
   2 GDP-alpha-D-mannose[Golgi] + KLMA 20497 M8[Golgi] => 2 GDP[Golgi] + KLMA 20497 M8 GNG G1[Golgi]  (Golgi)

8878. KLMA 20497 M8 GLNG Golgi N linked glycosylation II sec MPOLI complex
   2 GDP-alpha-D-mannose[Golgi] + KLMA 20497 M8 GNG G1[Golgi] => 2 GDP[Golgi] + KLMA 20497 M8 GNG G2[Golgi]  (Golgi)

8879. KLMA 20497 M8 GLNG Golgi N linked glycosylation III sec MPoLII complex
   15.6 GDP-alpha-D-mannose[Golgi] + KLMA 20497 M8 GNG G2[Golgi] => 15.6 GDP[Golgi] + KLMA 20497 M8 GNG G3[Golgi]  (Golgi)

8880. KLMA 20497 M8 GLNG Golgi N linked glycosylation II sec Mnn1p Mnn2p Mnn5p complex
   2 GDP-alpha-D-mannose[Golgi] + KLMA 20497 M8 GNG G3[Golgi] => 2 GDP[Golgi] + KLMA 20497 M8 GNG G4[Golgi]  (Golgi)

8881. KLMA_20497_M8_GNG_G4 Mature
   KLMA 20497 M8 GNG G4[Golgi] => KLMA 20497 M8 GNG G4 mature[Golgi]  (Golgi)

8882. KLMA 20518 M9 ERAD2B
   KLMA_20518_M9_misf => KLMA_20518_M9_misf_G1  (endoplasmic reticulum)

8883. KLMA 20518 M9 GPImisfoldII
   KLMA_20518_M9_misf_G3 => KLMA_20518_M9_misf_G4  (endoplasmic reticulum)

8884. KLMA 20518 M9 sec Cue1p Ubc6p Ubc7p Hrd1p Hrd3p Der1p complex
   KLMA_20518_M9_misf_G4 => KLMA_20518_M9_misf_G5  (endoplasmic reticulum)

8885. KLMA 20518 M9 ERADM2 sec Cue1p Ubc6p Ubc7p Doa10p complex
   KLMA_20518_M9_misf_G4 => KLMA_20518_M9_misf_G5  (endoplasmic reticulum)

8886. KLMA_20518_degradation_misfolding_c
   KLMA 20518 misfolding => KLMA 20518 subunit  (cytoplasm)

8887. r_KLMA_20518_subunit_degradation
   570 ATP + 570 H2O + KLMA 20518 subunit => 570 H+ + 570 ADP + 570 phosphate + 28 L-glycine + 33 L-serine + 23 L-glutamate + 10 L-glutamine + 33 L-aspartate + 19 L-alanine + 26 L-asparagine + 20 L-arginine + 25 L-threonine + 5 L-cysteine + 16 L-tryptophan + 10 L-methionine + 40 L-leucine + 15 L-valine + 27 L-isoleucine + 22 L-lysine + 19 L-proline + 17 L-histidine + 24 L-phenylalanine + 28 L-tyrosine  (cytoplasm)

8888. KLMA 20518 M9 cycle accumulation
   KLMA_20518_M9_misf => KLMA_20518_M9_misf2  (endoplasmic reticulum)

8889. KLMA 20518 M8 GLNG Golgi N linked glycosylation I sec Och1p complex
   4 GDP-alpha-D-mannose[Golgi] + KLMA 20518 M8[Golgi] => 4 GDP[Golgi] + KLMA 20518 M8 GNG G1[Golgi]  (Golgi)

8890. KLMA 20518 M8 GLNG Golgi N linked glycosylation II sec MPOLI complex
   4 GDP-alpha-D-mannose[Golgi] + KLMA 20518 M8 GNG G1[Golgi] => 4 GDP[Golgi] + KLMA 20518 M8 GNG G2[Golgi]  (Golgi)

8891. KLMA 20518 M8 GLNG Golgi N linked glycosylation III sec MPoLII complex
   31.2 GDP-alpha-D-mannose[Golgi] + KLMA 20518 M8 GNG G2[Golgi] => 31.2 GDP[Golgi] + KLMA 20518 M8 GNG G3[Golgi]  (Golgi)

8892. KLMA 20518 M8 GLNG Golgi N linked glycosylation II sec Mnn1p Mnn2p Mnn5p complex
   4 GDP-alpha-D-mannose[Golgi] + KLMA 20518 M8 GNG G3[Golgi] => 4 GDP[Golgi] + KLMA 20518 M8 GNG G4[Golgi]  (Golgi)

8893. KLMA_20518_M8_GNG_G4 Mature
   KLMA 20518 M8 GNG G4[Golgi] => KLMA 20518 M8 GNG G4 mature[Golgi]  (Golgi)

8894. KLMA_20518_M8_GNG_G4_mature_GLER3_final demand
   KLMA_20518_mature => KLMA_20518_folding  (endoplasmic reticulum)

8895. KLMA_20562_ERAD2B
   KLMA_20562_misf => KLMA_20562_misf_G1  (endoplasmic reticulum)

8896. KLMA_20562_ER no real function3
   KLMA_20562_misf_G1 => KLMA_20562_misf_G2  (endoplasmic reticulum)

8897. KLMA_20562_ER no real function4
   KLMA_20562_misf_G2 => KLMA_20562_misf_G3  (endoplasmic reticulum)

8898. KLMA 20562 GPImisfoldII
   KLMA_20562_misf_G3 => KLMA_20562_misf_G4  (endoplasmic reticulum)

8899. KLMA_20562_Survaliancecplx formation of misfoled protein_Yos9p_Hrd3p_Hrd1p_Usa1p_Der1p
   KLMA_20562_misf_G4 => KLMA_20562_misf_G5  (endoplasmic reticulum)

8900. KLMA 20562 ERAD sec Dsk2p Rad23p Uba1p complex
   KLMA 20562 misf G6 => KLMA 20562 misfolding  (cytoplasm)

8901. KLMA_20562_degradation_misfolding_c
   KLMA 20562 misfolding => KLMA 20562 subunit  (cytoplasm)

8902. r_KLMA_20562_subunit_degradation
   318 ATP + 318 H2O + KLMA 20562 subunit => 318 H+ + 318 ADP + 318 phosphate + 11 L-glycine + 24 L-serine + 15 L-glutamate + 13 L-glutamine + 12 L-aspartate + 12 L-alanine + 16 L-asparagine + 11 L-arginine + 19 L-threonine + 3 L-cysteine + L-tryptophan + 8 L-methionine + 17 L-leucine + 14 L-valine + 19 L-isoleucine + 10 L-lysine + 13 L-proline + 7 L-histidine + 11 L-phenylalanine + 10 L-tyrosine  (cytoplasm)

8903. KLMA_20562_cycle_accumulation
   KLMA_20562_misf => KLMA_20562_misf2  (endoplasmic reticulum)

8904. KLMA_20562 Mature
   KLMA_20562[Golgi] => KLMA 20562 mature[Golgi]  (Golgi)

8905. KLMA_20562_mature_GLER3_final demand
   KLMA_20562_mature => KLMA_20562_folding  (endoplasmic reticulum)

8906. sec_Ypt1p_Uso1p_bug1p_Bet3p_Bet5p_Trs20p_Trs23p_Trs31p_Trs33p_complex_formation
   KLMA 70054 folding [vacuole] + KLMA 70075 folding [cytoplasm] + KLMA 20651 folding [cytoplasm] + KLMA 30248 folding[Golgi] [Golgi] + KLMA_40448_folding [endoplasmic reticulum] + KLMA 50462 folding [nucleus] + KLMA_60380_folding [endoplasmic reticulum] + KLMA_20562_folding [endoplasmic reticulum] + KLMA 60239 folding [cytoplasm] => sec_Ypt1p_Uso1p_bug1p_Bet3p_Bet5p_Trs20p_Trs23p_Trs31p_Trs33p_complex[Golgi membrane] [Golgi membrane]

8907. KLMA_20667_DSB_PDI_II_PDI1_ERV2_Ero1p_complex Formation of folding complex with Kar2ATP and disulfide bond formation
   PDI-ox + KLMA_20667_Kar2ATPcplx => PDI + KLMA_20667_DSB  (endoplasmic reticulum)

8908. KLMA 20667 DSB M9 GPImisfoldII
   KLMA_20667_DSB_M9_misf_G3 => KLMA_20667_DSB_M9_misf_G4  (endoplasmic reticulum)

8909. KLMA_20667_DSB_M9_Survaliancecplx formation of misfoled protein_Yos9p_Hrd3p_Hrd1p_Usa1p_Der1p
   KLMA_20667_DSB_M9_misf_G4 => KLMA_20667_DSB_M9_misf_G5  (endoplasmic reticulum)

8910. KLMA_20667_degradation_misfolding_c
   KLMA 20667 misfolding => KLMA 20667 subunit  (cytoplasm)

8911. r_KLMA_20667_subunit_degradation
   691 ATP + 691 H2O + KLMA 20667 subunit => 691 H+ + 691 ADP + 691 phosphate + 24 L-glycine + 41 L-serine + 43 L-glutamate + 19 L-glutamine + 42 L-aspartate + 21 L-alanine + 38 L-asparagine + 19 L-arginine + 29 L-threonine + 14 L-cysteine + 11 L-tryptophan + 9 L-methionine + 44 L-leucine + 29 L-valine + 24 L-isoleucine + 45 L-lysine + 18 L-proline + 6 L-histidine + 39 L-phenylalanine + 18 L-tyrosine  (cytoplasm)

8912. KLMA 20667 DSB M8 GLNG Golgi N linked glycosylation I sec Och1p complex
   5 GDP-alpha-D-mannose[Golgi] + KLMA 20667 DSB M8[Golgi] => 5 GDP[Golgi] + KLMA 20667 DSB M8 GNG G1[Golgi]  (Golgi)

8913. KLMA 20667 DSB M8 GLNG Golgi N linked glycosylation II sec MPOLI complex
   5 GDP-alpha-D-mannose[Golgi] + KLMA 20667 DSB M8 GNG G1[Golgi] => 5 GDP[Golgi] + KLMA 20667 DSB M8 GNG G2[Golgi]  (Golgi)

8914. KLMA 20667 DSB M8 GLNG Golgi N linked glycosylation III sec MPoLII complex
   39 GDP-alpha-D-mannose[Golgi] + KLMA 20667 DSB M8 GNG G2[Golgi] => 39 GDP[Golgi] + KLMA 20667 DSB M8 GNG G3[Golgi]  (Golgi)

8915. KLMA 20667 DSB M8 GLNG Golgi N linked glycosylation II sec Mnn1p Mnn2p Mnn5p complex
   5 GDP-alpha-D-mannose[Golgi] + KLMA 20667 DSB M8 GNG G3[Golgi] => 5 GDP[Golgi] + KLMA 20667 DSB M8 GNG G4[Golgi]  (Golgi)

8916. KLMA_20667_DSB_M8_GNG_G4 Mature
   KLMA 20667 DSB M8 GNG G4[Golgi] => KLMA 20667 DSB M8 GNG G4 mature[Golgi]  (Golgi)

8917. KLMA_30127 folding into v
   KLMA 30127 peptide => KLMA 30127 folding  (vacuole)

8918. sec_Arf1p_Sec3p_Sec5p_Sec6p_Sec8p_Sec10p_Sec15p_Exo70p_Exo84p_Sec4p_Chc1p_Clc1p_complex_formation
   KLMA 50522 folding [vacuole] + KLMA 60505 folding[Golgi] [Golgi] + KLMA 20264 folding [cytoplasm] + KLMA 30180 folding [cytoplasm] + KLMA 50374 folding [cytoplasm] + KLMA 70168 folding [cytoplasm] + KLMA 20081 folding [cytoplasm] + KLMA 50557 folding [cytoplasm] + KLMA 30694 folding [cytoplasm] + KLMA 30171 folding [cytoplasm] + KLMA 20078 folding [cytoplasm] + KLMA 30127 folding [vacuole] => sec Arf1p Sec3p Sec5p Sec6p Sec8p Sec10p Sec15p Exo70p Exo84p Sec4p Chc1p Clc1p complex [cytoplasm]

8919. KLMA_30127 Misfolding
   KLMA 30127 folding => KLMA 30127 misfolding  (vacuole)

8920. KLMA_30127 Misfolding
   KLMA 30127 misfolding => KLMA 30127 subunit  (vacuole)

8921. KLMA_30141_ERAD2B
   KLMA_30141_misf => KLMA_30141_misf_G1  (endoplasmic reticulum)

8922. KLMA_30141_ER no real function3
   KLMA_30141_misf_G1 => KLMA_30141_misf_G2  (endoplasmic reticulum)

8923. KLMA_30141_ER no real function4
   KLMA_30141_misf_G2 => KLMA_30141_misf_G3  (endoplasmic reticulum)

8924. KLMA 30141 GPImisfoldII
   KLMA_30141_misf_G3 => KLMA_30141_misf_G4  (endoplasmic reticulum)

8925. KLMA_30141_Survaliancecplx formation of misfoled protein_Yos9p_Hrd3p_Hrd1p_Usa1p_Der1p
   KLMA_30141_misf_G4 => KLMA_30141_misf_G5  (endoplasmic reticulum)

8926. KLMA 30141 ERAD sec Dsk2p Rad23p Uba1p complex
   KLMA 30141 misf G6 => KLMA 30141 misfolding  (cytoplasm)

8927. KLMA_30141_degradation_misfolding_c
   KLMA 30141 misfolding => KLMA 30141 subunit  (cytoplasm)

8928. r_KLMA_30141_subunit_degradation
   236 ATP + 236 H2O + KLMA 30141 subunit => 236 H+ + 236 ADP + 236 phosphate + 10 L-glycine + 12 L-serine + 11 L-glutamate + 8 L-glutamine + 13 L-aspartate + 5 L-alanine + 11 L-asparagine + 13 L-arginine + 13 L-threonine + 2 L-cysteine + 2 L-tryptophan + L-methionine + 15 L-leucine + 22 L-valine + 6 L-isoleucine + 8 L-lysine + 4 L-proline + 4 L-histidine + 13 L-phenylalanine + 10 L-tyrosine  (cytoplasm)

8929. KLMA_30141_cycle_accumulation
   KLMA_30141_misf => KLMA_30141_misf2  (endoplasmic reticulum)

8930. KLMA_30141 Mature
   KLMA_30141[Golgi] => KLMA 30141 mature[Golgi]  (Golgi)

8931. KLMA_30248_ERAD2B
   KLMA_30248_misf => KLMA_30248_misf_G1  (endoplasmic reticulum)

8932. KLMA_30248_ER no real function3
   KLMA_30248_misf_G1 => KLMA_30248_misf_G2  (endoplasmic reticulum)

8933. KLMA_30248_ER no real function4
   KLMA_30248_misf_G2 => KLMA_30248_misf_G3  (endoplasmic reticulum)

8934. KLMA 30248 GPImisfoldII
   KLMA_30248_misf_G3 => KLMA_30248_misf_G4  (endoplasmic reticulum)

8935. KLMA_30248_Survaliancecplx formation of misfoled protein_Yos9p_Hrd3p_Hrd1p_Usa1p_Der1p
   KLMA_30248_misf_G4 => KLMA_30248_misf_G5  (endoplasmic reticulum)

8936. KLMA 30248 ERAD sec Dsk2p Rad23p Uba1p complex
   KLMA 30248 misf G6 => KLMA 30248 misfolding  (cytoplasm)

8937. KLMA_30248_degradation_misfolding_c
   KLMA 30248 misfolding => KLMA 30248 subunit  (cytoplasm)

8938. r_KLMA_30248_subunit_degradation
   270 ATP + 270 H2O + KLMA 30248 subunit => 270 H+ + 270 ADP + 270 phosphate + 10 L-glycine + 22 L-serine + 12 L-glutamate + 6 L-glutamine + 12 L-aspartate + 9 L-alanine + 14 L-asparagine + 7 L-arginine + 16 L-threonine + 5 L-cysteine + 3 L-tryptophan + 6 L-methionine + 21 L-leucine + 14 L-valine + 13 L-isoleucine + 14 L-lysine + 7 L-proline + L-histidine + 11 L-phenylalanine + 6 L-tyrosine  (cytoplasm)

8939. KLMA_30248_cycle_accumulation
   KLMA_30248_misf => KLMA_30248_misf2  (endoplasmic reticulum)

8940. KLMA_30248 Mature
   KLMA_30248[Golgi] => KLMA 30248 mature[Golgi]  (Golgi)

8941. KLMA 30248 mature transportFromGolgiToOthercompartment
   KLMA 30248 mature[Golgi] => KLMA 30248 folding[Golgi]  (Golgi)

8942. KLMA_30417_ERAD2B
   KLMA_30417_misf => KLMA_30417_misf_G1  (endoplasmic reticulum)

8943. KLMA_30417_ER no real function3
   KLMA_30417_misf_G1 => KLMA_30417_misf_G2  (endoplasmic reticulum)

8944. KLMA_30417_ER no real function4
   KLMA_30417_misf_G2 => KLMA_30417_misf_G3  (endoplasmic reticulum)

8945. KLMA 30417 GPImisfoldII
   KLMA_30417_misf_G3 => KLMA_30417_misf_G4  (endoplasmic reticulum)

8946. KLMA_30417_Survaliancecplx formation of misfoled protein_Yos9p_Hrd3p_Hrd1p_Usa1p_Der1p
   KLMA_30417_misf_G4 => KLMA_30417_misf_G5  (endoplasmic reticulum)

8947. KLMA 30417 ERAD sec Dsk2p Rad23p Uba1p complex
   KLMA 30417 misf G6 => KLMA 30417 misfolding  (cytoplasm)

8948. KLMA_30417_degradation_misfolding_c
   KLMA 30417 misfolding => KLMA 30417 subunit  (cytoplasm)

8949. r_KLMA_30417_subunit_degradation
   791 ATP + 791 H2O + KLMA 30417 subunit => 791 H+ + 791 ADP + 791 phosphate + 36 L-glycine + 67 L-serine + 35 L-glutamate + 32 L-glutamine + 37 L-aspartate + 34 L-alanine + 46 L-asparagine + 14 L-arginine + 31 L-threonine + 4 L-cysteine + 5 L-tryptophan + 13 L-methionine + 60 L-leucine + 45 L-valine + 26 L-isoleucine + 59 L-lysine + 14 L-proline + 9 L-histidine + 29 L-phenylalanine + 14 L-tyrosine  (cytoplasm)

8950. KLMA_30417_cycle_accumulation
   KLMA_30417_misf => KLMA_30417_misf2  (endoplasmic reticulum)

8951. KLMA_30417 Mature
   KLMA_30417[Golgi] => KLMA 30417 mature[Golgi]  (Golgi)

8952. KLMA_30483_ERAD2B
   KLMA_30483_misf => KLMA_30483_misf_G1  (endoplasmic reticulum)

8953. KLMA_30483_ER no real function3
   KLMA_30483_misf_G1 => KLMA_30483_misf_G2  (endoplasmic reticulum)

8954. KLMA_30483_ER no real function4
   KLMA_30483_misf_G2 => KLMA_30483_misf_G3  (endoplasmic reticulum)

8955. KLMA 30483 GPImisfoldII
   KLMA_30483_misf_G3 => KLMA_30483_misf_G4  (endoplasmic reticulum)

8956. KLMA 30483 sec Cue1p Ubc6p Ubc7p Hrd1p Hrd3p Der1p complex
   KLMA_30483_misf_G4 => KLMA_30483_misf_G5  (endoplasmic reticulum)

8957. KLMA_30483_ERADM2_sec_Cue1p_Ubc6p_Ubc7p_Doa10p_complex
   KLMA_30483_misf_G4 => KLMA_30483_misf_G5  (endoplasmic reticulum)

8958. KLMA 30483 ERAD sec Dsk2p Rad23p Uba1p complex
   KLMA 30483 misf G6 => KLMA 30483 misfolding  (cytoplasm)

8959. KLMA_30483_degradation_misfolding_c
   KLMA 30483 misfolding => KLMA 30483 subunit  (cytoplasm)

8960. r_KLMA_30483_subunit_degradation
   438 ATP + 438 H2O + KLMA 30483 subunit => 438 H+ + 438 ADP + 438 phosphate + 21 L-glycine + 37 L-serine + 20 L-glutamate + 18 L-glutamine + 9 L-aspartate + 28 L-alanine + 19 L-asparagine + 9 L-arginine + 25 L-threonine + L-cysteine + L-tryptophan + 9 L-methionine + 29 L-leucine + 17 L-valine + 23 L-isoleucine + 23 L-lysine + 16 L-proline + 4 L-histidine + 18 L-phenylalanine + 11 L-tyrosine  (cytoplasm)

8961. KLMA_30483_cycle_accumulation
   KLMA_30483_misf => KLMA_30483_misf2  (endoplasmic reticulum)

8962. KLMA_30483 Mature
   KLMA_30483[Golgi] => KLMA 30483 mature[Golgi]  (Golgi)

8963. KLMA 30502 OG M1 M9 ERAD2B
   KLMA_30502_OG_M1_M9_misf => KLMA_30502_OG_M1_M9_misf_G1  (endoplasmic reticulum)

8964. KLMA 30502 OG M1 M9 GPImisfoldII
   KLMA_30502_OG_M1_M9_misf_G3 => KLMA_30502_OG_M1_M9_misf_G4  (endoplasmic reticulum)

8965. KLMA 30502 OG M1 M9 sec Cue1p Ubc6p Ubc7p Hrd1p Hrd3p Der1p complex
   KLMA_30502_OG_M1_M9_misf_G4 => KLMA_30502_OG_M1_M9_misf_G5  (endoplasmic reticulum)

8966. KLMA 30502 OG M1 M9 ERADM2 sec Cue1p Ubc6p Ubc7p Doa10p complex
   KLMA_30502_OG_M1_M9_misf_G4 => KLMA_30502_OG_M1_M9_misf_G5  (endoplasmic reticulum)

8967. KLMA_30502_degradation_misfolding_c
   KLMA 30502 misfolding => KLMA 30502 subunit  (cytoplasm)

8968. r_KLMA_30502_subunit_degradation
   1281 ATP + 1281 H2O + KLMA 30502 subunit => 1281 H+ + 1281 ADP + 1281 phosphate + 28 L-glycine + 152 L-serine + 106 L-glutamate + 22 L-glutamine + 58 L-aspartate + 66 L-alanine + 48 L-asparagine + 15 L-arginine + 120 L-threonine + 3 L-cysteine + L-tryptophan + 12 L-methionine + 61 L-leucine + 89 L-valine + 65 L-isoleucine + 62 L-lysine + 28 L-proline + 17 L-histidine + 20 L-phenylalanine + 14 L-tyrosine  (cytoplasm)

8969. KLMA 30502 OG M1 M9 cycle accumulation
   KLMA_30502_OG_M1_M9_misf => KLMA_30502_OG_M1_M9_misf2  (endoplasmic reticulum)

8970. KLMA 30502 OG M1 M8 GLNG Golgi N linked glycosylation I sec Och1p complex
   5 GDP-alpha-D-mannose[Golgi] + KLMA 30502 OG M1 M8[Golgi] => 5 GDP[Golgi] + KLMA 30502 OG M1 M8 GNG G1[Golgi]  (Golgi)

8971. KLMA 30502 OG M1 M8 GLNG Golgi N linked glycosylation II sec MPOLI complex
   5 GDP-alpha-D-mannose[Golgi] + KLMA 30502 OG M1 M8 GNG G1[Golgi] => 5 GDP[Golgi] + KLMA 30502 OG M1 M8 GNG G2[Golgi]  (Golgi)

8972. KLMA 30502 OG M1 M8 GLNG Golgi N linked glycosylation III sec MPoLII complex
   39 GDP-alpha-D-mannose[Golgi] + KLMA 30502 OG M1 M8 GNG G2[Golgi] => 39 GDP[Golgi] + KLMA 30502 OG M1 M8 GNG G3[Golgi]  (Golgi)

8973. KLMA 30502 OG M1 M8 GLNG Golgi N linked glycosylation II sec Mnn1p Mnn2p Mnn5p complex
   5 GDP-alpha-D-mannose[Golgi] + KLMA 30502 OG M1 M8 GNG G3[Golgi] => 5 GDP[Golgi] + KLMA 30502 OG M1 M8 GNG G4[Golgi]  (Golgi)

8974. KLMA 30502 OG M1 M8 GNG G4 GLOG Golgi O linked manosylation I sec Kre2p ktr1p ktr3p complex
   15 GDP-alpha-D-mannose[Golgi] + KLMA 30502 OG M1 M8 GNG G4[Golgi] => 15 GDP[Golgi] + KLMA 30502 OG M1 M8 GNG G4 GOG G1[Golgi]  (Golgi)

8975. KLMA 30502 OG M1 M8 GNG G4 GLOG Golgi O linked manosylation II sec Mnn1p complex
   10 GDP-alpha-D-mannose[Golgi] + KLMA 30502 OG M1 M8 GNG G4 GOG G1[Golgi] => 10 GDP[Golgi] + KLMA 30502 OG M1 M8 GNG G4 GOG G2[Golgi]  (Golgi)

8976. KLMA_30502_OG_M1_M8_GNG_G4_GOG_G2 Mature
   KLMA 30502 OG M1 M8 GNG G4 GOG G2[Golgi] => KLMA 30502 OG M1 M8 GNG G4 GOG G2 mature[Golgi]  (Golgi)

8977. KLMA 30512 M9 ERAD2B
   KLMA_30512_M9_misf => KLMA_30512_M9_misf_G1  (endoplasmic reticulum)

8978. KLMA 30512 M9 GPImisfoldII
   KLMA_30512_M9_misf_G3 => KLMA_30512_M9_misf_G4  (endoplasmic reticulum)

8979. KLMA 30512 M9 sec Cue1p Ubc6p Ubc7p Hrd1p Hrd3p Der1p complex
   KLMA_30512_M9_misf_G4 => KLMA_30512_M9_misf_G5  (endoplasmic reticulum)

8980. KLMA 30512 M9 ERADM2 sec Cue1p Ubc6p Ubc7p Doa10p complex
   KLMA_30512_M9_misf_G4 => KLMA_30512_M9_misf_G5  (endoplasmic reticulum)

8981. KLMA_30512_degradation_misfolding_c
   KLMA 30512 misfolding => KLMA 30512 subunit  (cytoplasm)

8982. r_KLMA_30512_subunit_degradation
   403 ATP + 403 H2O + KLMA 30512 subunit => 403 H+ + 403 ADP + 403 phosphate + 15 L-glycine + 19 L-serine + 27 L-glutamate + 11 L-glutamine + 20 L-aspartate + 15 L-alanine + 14 L-asparagine + 18 L-arginine + 7 L-threonine + 4 L-cysteine + 14 L-tryptophan + 8 L-methionine + 29 L-leucine + 20 L-valine + 18 L-isoleucine + 17 L-lysine + 11 L-proline + 7 L-histidine + 21 L-phenylalanine + 16 L-tyrosine  (cytoplasm)

8983. KLMA 30512 M9 cycle accumulation
   KLMA_30512_M9_misf => KLMA_30512_M9_misf2  (endoplasmic reticulum)

8984. KLMA 30512 M8 GLNG Golgi N linked glycosylation I sec Och1p complex
   GDP-alpha-D-mannose[Golgi] + KLMA 30512 M8[Golgi] => GDP[Golgi] + KLMA 30512 M8 GNG G1[Golgi]  (Golgi)

8985. KLMA 30512 M8 GLNG Golgi N linked glycosylation II sec MPOLI complex
   GDP-alpha-D-mannose[Golgi] + KLMA 30512 M8 GNG G1[Golgi] => GDP[Golgi] + KLMA 30512 M8 GNG G2[Golgi]  (Golgi)

8986. KLMA 30512 M8 GLNG Golgi N linked glycosylation III sec MPoLII complex
   7.8 GDP-alpha-D-mannose[Golgi] + KLMA 30512 M8 GNG G2[Golgi] => 7.8 GDP[Golgi] + KLMA 30512 M8 GNG G3[Golgi]  (Golgi)

8987. KLMA 30512 M8 GLNG Golgi N linked glycosylation II sec Mnn1p Mnn2p Mnn5p complex
   GDP-alpha-D-mannose[Golgi] + KLMA 30512 M8 GNG G3[Golgi] => GDP[Golgi] + KLMA 30512 M8 GNG G4[Golgi]  (Golgi)

8988. KLMA_30512_M8_GNG_G4 Mature
   KLMA 30512 M8 GNG G4[Golgi] => KLMA 30512 M8 GNG G4 mature[Golgi]  (Golgi)

8989. KLMA_30512_M8_GNG_G4_mature_GLER3_final demand
   KLMA_30512_mature => KLMA_30512_folding  (endoplasmic reticulum)

8990. KLMA 40137 M9 ERAD2B
   KLMA_40137_M9_misf => KLMA_40137_M9_misf_G1  (endoplasmic reticulum)

8991. KLMA 40137 M9 GPImisfoldII
   KLMA_40137_M9_misf_G3 => KLMA_40137_M9_misf_G4  (endoplasmic reticulum)

8992. KLMA 40137 M9 sec Cue1p Ubc6p Ubc7p Hrd1p Hrd3p Der1p complex
   KLMA_40137_M9_misf_G4 => KLMA_40137_M9_misf_G5  (endoplasmic reticulum)

8993. KLMA 40137 M9 ERADM2 sec Cue1p Ubc6p Ubc7p Doa10p complex
   KLMA_40137_M9_misf_G4 => KLMA_40137_M9_misf_G5  (endoplasmic reticulum)

8994. KLMA_40137_degradation_misfolding_c
   KLMA 40137 misfolding => KLMA 40137 subunit  (cytoplasm)

8995. r_KLMA_40137_subunit_degradation
   726 ATP + 726 H2O + KLMA 40137 subunit => 726 H+ + 726 ADP + 726 phosphate + 35 L-glycine + 40 L-serine + 23 L-glutamate + 16 L-glutamine + 23 L-aspartate + 44 L-alanine + 29 L-asparagine + 21 L-arginine + 33 L-threonine + 6 L-cysteine + 15 L-tryptophan + 10 L-methionine + 73 L-leucine + 41 L-valine + 39 L-isoleucine + 22 L-lysine + 22 L-proline + 10 L-histidine + 32 L-phenylalanine + 26 L-tyrosine  (cytoplasm)

8996. KLMA 40137 M9 cycle accumulation
   KLMA_40137_M9_misf => KLMA_40137_M9_misf2  (endoplasmic reticulum)

8997. KLMA 40137 M8 GLNG Golgi N linked glycosylation I sec Och1p complex
   GDP-alpha-D-mannose[Golgi] + KLMA 40137 M8[Golgi] => GDP[Golgi] + KLMA 40137 M8 GNG G1[Golgi]  (Golgi)

8998. KLMA 40137 M8 GLNG Golgi N linked glycosylation II sec MPOLI complex
   GDP-alpha-D-mannose[Golgi] + KLMA 40137 M8 GNG G1[Golgi] => GDP[Golgi] + KLMA 40137 M8 GNG G2[Golgi]  (Golgi)

8999. KLMA 40137 M8 GLNG Golgi N linked glycosylation III sec MPoLII complex
   7.8 GDP-alpha-D-mannose[Golgi] + KLMA 40137 M8 GNG G2[Golgi] => 7.8 GDP[Golgi] + KLMA 40137 M8 GNG G3[Golgi]  (Golgi)

9000. KLMA 40137 M8 GLNG Golgi N linked glycosylation II sec Mnn1p Mnn2p Mnn5p complex
   GDP-alpha-D-mannose[Golgi] + KLMA 40137 M8 GNG G3[Golgi] => GDP[Golgi] + KLMA 40137 M8 GNG G4[Golgi]  (Golgi)